Amino sugar and nucleotide sugar metabolism in Pyrolobus fumarii (strain DSM 11204 / 1A)
Subsystem of Path2Models BMID000000140676, a genome-scale metabolic model of Pyrolobus fumarii (strain DSM 11204 / 1A). It holds 8 reactions and 8 genes.
The model assigns no subsystems; reactions are grouped by the KEGG pathway of their KEGG reaction, so a group may be only a fragment of its pathway. Arrows are two-way because the pipeline did not curate directions.

1. D-mannose 6-phosphate 1,6-phosphomutase (MNXR4351_i), EC 5.4.2.8
   alpha-D-mannose 1-phosphate(2-) <=> D-mannopyranose 6-phosphate(2-)  (intracellular)
   Genes: glmM [Pyrfu_1421]

2. D-mannose-6-phosphate aldose-ketose-isomerase (MNXR35641_i), EC 5.3.1.8
   beta-D-fructofuranose 6-phosphate(2-) <=> D-mannopyranose 6-phosphate(2-)  (intracellular)
   Genes: PYRFU_RS00335 [Pyrfu_0065] or MetaCyc_GHUY_67_MONOMER

3. UTP:N-acetyl-alpha-D-glucosamine-1-phosphate uridylyltransferase (MNXR5200_i), EC 2.7.7.23
   H(+) + diphosphate(3-) + UDP-N-acetyl-alpha-D-glucosamine(2-) <=> H(+) + UTP (3-) + N-acetyl-alpha-D-glucosamine 1-phosphate(2-)  (intracellular)
   Genes: glmU [Pyrfu_1473]

4. Acetyl-CoA:D-glucosamine-1-phosphate N-acetyltransferase (MNXR2417_i), EC 2.3.1.157
   H(+) + CoA + N-acetyl-alpha-D-glucosamine 1-phosphate(2-) <=> acetyl-CoA(4-) + alpha-D-glucosamine 1-phosphate(1-)  (intracellular)
   Genes: glmU [Pyrfu_1473]

5. alpha-D-Glucose 6-phosphate ketol-isomerase (MNXR35757_i), EC 5.3.1.9
   beta-D-fructofuranose 6-phosphate(2-) <=> alpha-D-glucose 6-phosphate(2-)  (intracellular)
   Genes: PYRFU_RS00335 [Pyrfu_0065]

6. alpha-D-Glucose 1-phosphate 1,6-phosphomutase (MNXR34277_i), EC 5.4.2.10, 5.4.2.2, 5.4.2.5, 5.4.2.6, 5.4.2.8
   alpha-D-glucose 6-phosphate(2-) <=> alpha-D-glucose 1-phosphate(2-)  (intracellular)
   Genes: glmM [Pyrfu_1421] or MetaCyc_GHUY_1464_MONOMER

7. L-glutamine:D-fructose-6-phosphate isomerase (deaminating) (MNXR37162_i), EC 2.6.1.16
   L-glutamine zwitterion + beta-D-fructofuranose 6-phosphate(2-) <=> 2-ammonio-2-deoxy-D-glucopyranose 6-phosphate(1-) + L-glutamate  (intracellular)
   Genes: glmS [Pyrfu_0977] or cobB [Pyrfu_0868] or MetaCyc_GHUY_1014_MONOMER

8. D-glucosamine-6-phosphate aminohydrolase (ketol isomerizing) (MNXR37125_i), EC 3.5.99.6
   H2O + 2-ammonio-2-deoxy-D-glucopyranose 6-phosphate(1-) <=> NH4(+) + beta-D-fructofuranose 6-phosphate(2-)  (intracellular)
   Genes: cobB [Pyrfu_0868] or glmS [Pyrfu_0977]

Genes: PYRFU_RS00335, glmM, MetaCyc_GHUY_1464_MONOMER, MetaCyc_GHUY_67_MONOMER, glmS, cobB, MetaCyc_GHUY_1014_MONOMER, glmU